Metabolic pathways - Streptomyces globisporus (part 5 of 9)
KEGG pathway sgb01100
Organism: Streptomyces globisporus (Prokaryotes > Bacteria > Actinomycetota > Streptomyces)
The steps and any description are KEGG's general ones. This genome's genes are matched to them by orthology.

Trehalose biosynthesis, D-glucose-1P => trehalose (module M00565, partly present)
3. Amylose <=> Starch. Reaction R02110 (WQO_24990), as in step 5 of module M00854.
4. Starch <=> Maltodextrin. Starch + n H2O <=> (n+1) Maltodextrin (R11261, EC 3.2.1.68). Catalysed by isoamylase: WQO_25075, WQO_28155.
5. Maltodextrin <=> 1-alpha-D-[(1->4)-alpha-D-Glucosyl](n-1)-alpha-D-glucopyranoside (R01824, EC 5.4.99.15). Catalysed by (1->4)-alpha-D-glucan 1-alpha-D-glucosylmutase: WQO_28150.
6. 1-alpha-D-[(1->4)-alpha-D-Glucosyl](n-1)-alpha-D-glucopyranoside <=> alpha,alpha-Trehalose. 1-alpha-D-[(1->4)-alpha-D-Glucosyl](n-1)-alpha-D-glucopyranoside + H2O <=> alpha,alpha-Trehalose + Maltodextrin (R11256, EC 3.2.1.141). Catalysed by maltooligosyltrehalose trehalohydrolase: WQO_28115.

NAD biosynthesis, tryptophan => quinolinate => NAD (module M00912, partly present)
1. L-Tryptophan <=> L-Formylkynurenine. L-Tryptophan + Oxygen <=> L-Formylkynurenine (R00678, EC 1.13.11.11). Catalysed by tryptophan 2,3-dioxygenase: WQO_18645.
2. L-Formylkynurenine <=> L-Kynurenine. Reaction R01959. No gene is listed for this step.
3. L-Kynurenine <=> 3-Hydroxy-L-kynurenine. Reaction R01960. No gene is listed for this step.
4. 3-Hydroxy-L-kynurenine <=> 3-Hydroxyanthranilate. 3-Hydroxy-L-kynurenine + H2O <=> 3-Hydroxyanthranilate + L-Alanine (R02668, EC 3.7.1.3). Catalysed by kynureninase: WQO_18650.
5. 3-Hydroxyanthranilate <=> 2-Amino-3-carboxymuconate semialdehyde. Reaction R02665. No gene is listed for this step.
6. 2-Amino-3-carboxymuconate semialdehyde <=> Quinolinate. Quinolinate + H2O <=> 2-Amino-3-carboxymuconate semialdehyde (R04293). Non-enzymatic.
7. Quinolinate <=> Nicotinate D-ribonucleotide. Reaction R03348 (WQO_15040), as in step 3 of module M00115.
8. Nicotinate D-ribonucleotide <=> Deamino-NAD+. Reaction R03005 (WQO_10670, WQO_06655), as in step 4 of module M00115.
9. Deamino-NAD+ <=> NAD+. Reaction R00257 (WQO_09030), as in step 5 of module M00115.

Methylcitrate cycle (module M00982, partly present)
1. Oxaloacetate + Propanoyl-CoA <=> 2-Methylcitrate. Reaction R00931. No gene is listed for this step.
2. 2-Methylcitrate <=> 2-Methyl-trans-aconitate. Reaction R11263. No gene is listed for this step.
3. 2-Methyl-trans-aconitate <=> (Z)-But-2-ene-1,2,3-tricarboxylate. Reaction R11264. No gene is listed for this step.
4. (Z)-But-2-ene-1,2,3-tricarboxylate <=> (2S,3R)-3-Hydroxybutane-1,2,3-tricarboxylate. (2S,3R)-3-Hydroxybutane-1,2,3-tricarboxylate <=> (Z)-But-2-ene-1,2,3-tricarboxylate + H2O (R04425, EC 4.2.1.99). Catalysed by aconitate hydratase A / 2-methylisocitrate dehydratase: acnA.
5. (2S,3R)-3-Hydroxybutane-1,2,3-tricarboxylate <=> Succinate. (2S,3R)-3-Hydroxybutane-1,2,3-tricarboxylate <=> Pyruvate + Succinate (R00409, EC 4.1.3.30). Catalysed by isocitrate/methylisocitrate lyase: WQO_01395.
6. Succinate <=> Fumarate. Reaction R02164 (WQO_22125, sdhA, WQO_22120, WQO_31655, WQO_22135, WQO_31645, WQO_22130), as in step 8 of module M00009.
7. Fumarate <=> (S)-Malate. Reaction R01082 (WQO_23040, aspA), as in step 9 of module M00009.
8. (S)-Malate <=> Oxaloacetate. Reaction R00342 (WQO_22020), as in step 10 of module M00009.

Pyrimidine degradation, uracil => beta-alanine, thymine => 3-aminoisobutanoate (module M00046, partly present)
1. Uracil <=> 5,6-Dihydrouracil. Reaction R00978 or R00977. No gene is listed for this step.
2. 5,6-Dihydrouracil <=> 3-Ureidopropionate. 5,6-Dihydrouracil + H2O <=> 3-Ureidopropionate (R02269, EC 3.5.2.2). Catalysed by dihydropyrimidinase: WQO_29140.
3. 3-Ureidopropionate <=> beta-Alanine. 3-Ureidopropionate + H2O <=> beta-Alanine + CO2 + Ammonia (R00905, EC 3.5.1.6). Catalysed by beta-ureidopropionase: WQO_29130; beta-ureidopropionase / N-carbamoyl-L-amino-acid hydrolase: WQO_13220.
4. New starting compound: Thymine <=> (R)-5,6-Dihydrothymine. Reaction R01415 or R11026. No gene is listed for this step.
5. (R)-5,6-Dihydrothymine <=> (R)-3-Ureidoisobutyrate. (R)-5,6-Dihydrothymine + H2O <=> (R)-3-Ureidoisobutyrate (R03055, EC 3.5.2.2). Catalysed by dihydropyrimidinase: WQO_29140.
6. (R)-3-Ureidoisobutyrate <=> (R)-3-Amino-2-methylpropanoate. (R)-3-Ureidoisobutyrate + H2O <=> (R)-3-Amino-2-methylpropanoate + CO2 + Ammonia (R04666, EC 3.5.1.6). Catalysed by beta-ureidopropionase: WQO_29130; beta-ureidopropionase / N-carbamoyl-L-amino-acid hydrolase: WQO_13220.

Tyrosine degradation, tyrosine => homogentisate (module M00044, partly present)
1. L-Tyrosine <=> 3-(4-Hydroxyphenyl)pyruvate. L-Tyrosine + 2-Oxoglutarate <=> 3-(4-Hydroxyphenyl)pyruvate + L-Glutamate (R00734, EC 2.6.1.1, 2.6.1.9). Catalysed by aspartate aminotransferase: WQO_21275; histidinol-phosphate aminotransferase: WQO_07120, WQO_08060, WQO_17485.
2. 3-(4-Hydroxyphenyl)pyruvate <=> Homogentisate. 3-(4-Hydroxyphenyl)pyruvate + Oxygen <=> Homogentisate + CO2 (R02521, EC 1.13.11.27). Catalysed by 4-hydroxyphenylpyruvate dioxygenase: WQO_12465.
3. Homogentisate <=> 4-Maleylacetoacetate. Homogentisate + Oxygen <=> 4-Maleylacetoacetate (R02519, EC 1.13.11.5). Catalysed by homogentisate 1,2-dioxygenase: WQO_06360.
4. 4-Maleylacetoacetate <=> 4-Fumarylacetoacetate. Reaction R03181. No gene is listed for this step.
5. 4-Fumarylacetoacetate <=> Acetoacetate + Fumarate. Acetoacetate + Fumarate <=> 4-Fumarylacetoacetate + H2O (R01364, EC 3.7.1.2). Catalysed by fumarylacetoacetase: WQO_20885.

Pantothenate biosynthesis, valine/L-aspartate => pantothenate (module M00119, partly present)
1. L-Valine <=> 3-Methyl-2-oxobutanoic acid. Reaction R01214 (WQO_05450, WQO_25550), as in step 5 of module M00019.
2. 3-Methyl-2-oxobutanoic acid <=> 2-Dehydropantoate. 5,10-Methylenetetrahydrofolate + 3-Methyl-2-oxobutanoic acid + H2O <=> Tetrahydrofolate + 2-Dehydropantoate (R01226, EC 2.1.2.11). Catalysed by 3-methyl-2-oxobutanoate hydroxymethyltransferase: WQO_09055.
3. 2-Dehydropantoate <=> (R)-Pantoate. Reaction R02472. No gene is listed for this step.
4. New starting compound: L-Aspartate <=> beta-Alanine. L-Aspartate <=> beta-Alanine + CO2 (R00489, EC 4.1.1.11, 4.1.1.15). Catalysed by aspartate 1-decarboxylase: WQO_31300; glutamate decarboxylase: WQO_15215.
5. (R)-Pantoate + beta-Alanine <=> Pantothenate. ATP + (R)-Pantoate + beta-Alanine <=> AMP + Diphosphate + Pantothenate (R02473, EC 6.3.2.1). Catalysed by pantoate--beta-alanine ligase: WQO_15050.

Fatty acid biosynthesis, initiation (module M00082, partly present)
1. Acetyl-CoA <=> Malonyl-CoA. ATP + Acetyl-CoA + HCO3- <=> ADP + Orthophosphate + Malonyl-CoA (R00742, EC 6.4.1.2). Catalysed by acetyl-CoA/propionyl-CoA/long-chain acyl-CoA carboxylase, biotin carboxylase, biotin carboxyl carrier protein: WQO_22460.
2. Malonyl-CoA <=> Malonyl-[acyl-carrier protein]. Malonyl-CoA + Acyl-carrier protein <=> CoA + Malonyl-[acyl-carrier protein] (R01626, EC 2.3.1.39). Catalysed by [acyl-carrier-protein] S-malonyltransferase: WQO_09925, WQO_29955.
3. From the substrate of step 1: Acetyl-CoA <=> Acetyl-[acyl-carrier protein]. Reaction R01624. No gene is listed for this step.
4. Acetyl-[acyl-carrier protein] + Malonyl-[acyl-carrier protein] <=> Acetoacetyl-[acp]. Reaction R04355 (WQO_01900, WQO_09940, WQO_28975, WQO_29975, WQO_29985, WQO_30000), as in step 1 of module M00083.
  Alternative to steps 3-4: Acetyl-CoA + Malonyl-[acyl-carrier protein] <=> Acetoacetyl-[acp]. Acetyl-CoA + Malonyl-[acyl-carrier protein] <=> Acetoacetyl-[acp] + CoA + CO2 (R10707, EC 2.3.1.180). Catalysed by 3-oxoacyl-[acyl-carrier-protein] synthase III: WQO_01920, WQO_03785, WQO_09930, WQO_28955, WQO_29810.

Semi-phosphorylative Entner-Doudoroff pathway, gluconate => glycerate-3P (module M00308, partly present)
1. D-Gluconic acid <=> 2-Dehydro-3-deoxy-D-gluconate. Reaction R01538. No gene is listed for this step.
2. 2-Dehydro-3-deoxy-D-gluconate <=> 2-Dehydro-3-deoxy-6-phospho-D-gluconate. ATP + 2-Dehydro-3-deoxy-D-gluconate <=> ADP + 2-Dehydro-3-deoxy-6-phospho-D-gluconate (R01541, EC 2.7.1.45). Catalysed by 2-dehydro-3-deoxygluconokinase: WQO_22755.
3. 2-Dehydro-3-deoxy-6-phospho-D-gluconate <=> D-Glyceraldehyde 3-phosphate + Pyruvate (R05605, EC 4.1.2.14). Catalysed by 2-dehydro-3-deoxyphosphogluconate aldolase / (4S)-4-hydroxy-2-oxoglutarate aldolase: WQO_09270.
4. D-Glyceraldehyde 3-phosphate <=> 3-Phospho-D-glyceroyl phosphate. Reaction R01061 (WQO_07475, WQO_30900), as in step 6 of module M00001.
5. 3-Phospho-D-glyceroyl phosphate <=> 3-Phospho-D-glycerate. Reaction R01512 (pgk), as in step 7 of module M00001.

Molybdenum cofactor biosynthesis, GTP => molybdenum cofactor (module M00880, partly present)
1. GTP <=> (8S)-3',8-Cyclo-7,8-dihydroguanosine 5'-triphosphate. GTP + S-Adenosyl-L-methionine + Reduced acceptor <=> (8S)-3',8-Cyclo-7,8-dihydroguanosine 5'-triphosphate + 5'-Deoxyadenosine + L-Methionine + Acceptor (R09394, EC 4.1.99.22). Catalysed by GTP 3',8-cyclase: WQO_06950.
2. (8S)-3',8-Cyclo-7,8-dihydroguanosine 5'-triphosphate <=> Precursor Z. (8S)-3',8-Cyclo-7,8-dihydroguanosine 5'-triphosphate + H2O <=> Precursor Z + Diphosphate (R11372, EC 4.6.1.17). Catalysed by cyclic pyranopterin monophosphate synthase: WQO_14005.
3. Precursor Z <=> Molybdopterin. Precursor Z + 2 Thiocarboxy-[sulfur-carrier protein] <=> Molybdopterin + 2 Sulfur-carrier protein (R09395, EC 2.8.1.12). Catalysed by molybdopterin synthase catalytic subunit: WQO_23890.
4. Molybdopterin <=> Adenylated molybdopterin. Reaction R09726. No gene is listed for this step.
5. Adenylated molybdopterin <=> Molybdoenzyme molybdenum cofactor. Adenylated molybdopterin + Molybdate <=> Molybdoenzyme molybdenum cofactor + AMP + H2O (R09735, EC 2.10.1.1). Catalysed by molybdopterin molybdotransferase: WQO_14010, WQO_16950.

Ergothioneine biosynthesis, bacteria, histidine => ergothioneine (module M01062, partly present)
1. L-Glutamate + L-Cysteine <=> gamma-L-Glutamyl-L-cysteine. ATP + L-Glutamate + L-Cysteine <=> ADP + Orthophosphate + gamma-L-Glutamyl-L-cysteine (R00894, EC 6.3.2.2). Catalysed by glutamate---cysteine ligase: WQO_31715; glutamate---cysteine ligase / carboxylate-amine ligase: WQO_32575.
2. New starting compound: L-Histidine <=> Hercynine. L-Histidine + 3 S-Adenosyl-L-methionine + H+ <=> Hercynine + 3 S-Adenosyl-L-homocysteine (R01169, EC 2.1.1.44). Catalysed by L-histidine Nalpha-methyltransferase: WQO_31700.
3. gamma-L-Glutamyl-L-cysteine + Hercynine <=> gamma-L-Glutamyl-S-(hercyn-2-yl)-L-cysteine S-oxide. Hercynine + gamma-L-Glutamyl-L-cysteine + Oxygen <=> gamma-L-Glutamyl-S-(hercyn-2-yl)-L-cysteine S-oxide + H2O (R11013, EC 1.14.99.50). Catalysed by gamma-glutamyl hercynylcysteine S-oxide synthase: WQO_31710.
4. gamma-L-Glutamyl-S-(hercyn-2-yl)-L-cysteine S-oxide <=> S-(Hercyn-2-yl)-L-cysteine S-oxide. gamma-L-Glutamyl-S-(hercyn-2-yl)-L-cysteine S-oxide + H2O <=> S-(Hercyn-2-yl)-L-cysteine S-oxide + L-Glutamate (R11021, EC 3.5.1.118). Catalysed by gamma-glutamyl hercynylcysteine S-oxide hydrolase: WQO_31705.
5. S-(Hercyn-2-yl)-L-cysteine S-oxide <=> Ergothioneine. Reaction R11023. No gene is listed for this step.

Phenylalanine biosynthesis, chorismate => phenylpyruvate => phenylalanine (module M00024, partly present)
1. Chorismate <=> Prephenate (R01715, EC 5.4.99.5). Catalysed by chorismate mutase: WQO_07790; chorismate mutase: WQO_21835; chorismate mutase: WQO_06615.
2. Prephenate <=> Phenylpyruvate. Prephenate <=> Phenylpyruvate + H2O + CO2 (R01373, EC 4.2.1.51). Catalysed by prephenate dehydratase: WQO_17575.
3. Phenylpyruvate <=> L-Phenylalanine. L-Phenylalanine + 2-Oxoglutarate <=> Phenylpyruvate + L-Glutamate (R00694, EC 2.6.1.1, 2.6.1.9). Catalysed by aspartate aminotransferase: WQO_21275; histidinol-phosphate aminotransferase: WQO_07120, WQO_08060, WQO_17485.

C1-unit interconversion, prokaryotes (module M00140, partly present)
1. Tetrahydrofolate <=> 5,10-Methylenetetrahydrofolate. 5,10-Methylenetetrahydrofolate + Glycine + H2O <=> Tetrahydrofolate + L-Serine (R00945, EC 2.1.2.1). Catalysed by glycine hydroxymethyltransferase: glyA (WQO_24495), WQO_24660, WQO_25265.
2. 5,10-Methylenetetrahydrofolate <=> 5,10-Methenyltetrahydrofolate. 5,10-Methylenetetrahydrofolate + NADP+ <=> 5,10-Methenyltetrahydrofolate + NADPH (R01220, EC 1.5.1.5). Catalysed by methylenetetrahydrofolate dehydrogenase (NADP+) / methenyltetrahydrofolate cyclohydrolase: WQO_22005.
3. 5,10-Methenyltetrahydrofolate <=> 10-Formyltetrahydrofolate. 5,10-Methenyltetrahydrofolate + H2O <=> 10-Formyltetrahydrofolate + H+ (R01655, EC 3.5.4.9). Catalysed by methylenetetrahydrofolate dehydrogenase (NADP+) / methenyltetrahydrofolate cyclohydrolase: WQO_22005.
4. 10-Formyltetrahydrofolate <=> Tetrahydrofolate. Reaction R00943. No gene is listed for this step.

Histidine degradation, histidine => N-formiminoglutamate => glutamate (module M00045, partly present)
1. L-Histidine <=> Urocanate. L-Histidine <=> Urocanate + Ammonia (R01168, EC 4.3.1.3). Catalysed by histidine ammonia-lyase: WQO_02925, WQO_22505.
2. Urocanate <=> 4-Imidazolone-5-propanoate. 4-Imidazolone-5-propanoate <=> Urocanate + H2O (R02914, EC 4.2.1.49). Catalysed by urocanate hydratase: WQO_13225.
3. 4-Imidazolone-5-propanoate <=> N-Formimino-L-glutamate. 4-Imidazolone-5-propanoate + H2O <=> N-Formimino-L-glutamate (R02288, EC 3.5.2.7). Catalysed by imidazolonepropionase: WQO_13210.
4. N-Formimino-L-glutamate <=> N-Formyl-L-glutamate. Reaction R02286. No gene is listed for this step.
5. N-Formyl-L-glutamate <=> L-Glutamate. Reaction R00525. No gene is listed for this step.

Isoleucine biosynthesis, pyruvate => 2-oxobutanoate (module M00535, partly present)
1. Pyruvate <=> (R)-2-Methylmalate. Reaction R07399. No gene is listed for this step.
2. (R)-2-Methylmalate <=> 2-Methylmaleate. (R)-2-Methylmalate <=> 2-Methylmaleate + H2O (R03896, EC 4.2.1.35). Catalysed by 3-isopropylmalate/(R)-2-methylmalate dehydratase large subunit: WQO_25860; 3-isopropylmalate/(R)-2-methylmalate dehydratase small subunit: WQO_25865.
3. 2-Methylmaleate <=> D-erythro-3-Methylmalate. 2-Methylmaleate + H2O <=> D-erythro-3-Methylmalate (R03898, EC 4.2.1.35). Catalysed by 3-isopropylmalate/(R)-2-methylmalate dehydratase large subunit: WQO_25860; 3-isopropylmalate/(R)-2-methylmalate dehydratase small subunit: WQO_25865.
4. D-erythro-3-Methylmalate <=> 2-Oxobutanoate. 2-Oxobutanoate + CO2 + NADH + H+ <=> D-erythro-3-Methylmalate + NAD+ (R00994, EC 1.1.1.85). Catalysed by 3-isopropylmalate dehydrogenase: WQO_25545.

dTDP-L-Rha biosynthesis, Glc-1P => dTDP-L-Rha (module M00793, partly present)
1. D-Glucose 1-phosphate <=> dTDP-glucose. dTTP + D-Glucose 1-phosphate <=> Diphosphate + dTDP-glucose (R02328, EC 2.7.7.24). Catalysed by glucose-1-phosphate thymidylyltransferase: WQO_33765.
2. dTDP-glucose <=> dTDP-4-oxo-6-deoxy-D-glucose. dTDP-glucose <=> dTDP-4-oxo-6-deoxy-D-glucose + H2O (R06513, EC 4.2.1.46). Catalysed by dTDP-glucose 4,6-dehydratase: WQO_33835.
3. dTDP-4-oxo-6-deoxy-D-glucose <=> dTDP-4-dehydro-beta-L-rhamnose (R06514, EC 5.1.3.13). Catalysed by dTDP-4-dehydrorhamnose 3,5-epimerase: WQO_33820.
4. dTDP-4-dehydro-beta-L-rhamnose <=> dTDP-L-rhamnose. Reaction R02777. No gene is listed for this step.

Guanine ribonucleotide degradation, GMP => Urate (module M00959, partly present)
1. GMP <=> Guanosine. GMP + H2O <=> Guanosine + Orthophosphate (R01227, EC 3.1.3.5). Catalysed by 5'-nucleotidase: WQO_02245, WQO_15900; 5'-nucleotidase: WQO_12055.
2. Guanosine <=> Guanine. Guanosine + Orthophosphate <=> Guanine + alpha-D-Ribose 1-phosphate (R02147, EC 2.4.2.1). Catalysed by purine-nucleoside phosphorylase: WQO_22435; purine-nucleoside/S-methyl-5'-thioadenosine phosphorylase / adenosine deaminase: WQO_08195.
3. Guanine <=> Xanthine. Reaction R01676. No gene is listed for this step.
4. Xanthine <=> Urate. Reaction R02103 (WQO_01215, WQO_02900, WQO_01220, WQO_02905, WQO_01225, WQO_02910), as in step 1 of module M00546.

Thiamine salvage pathway, HMP/HET => TMP (module M00899, partly present)
1. 5-(2-Hydroxyethyl)-4-methylthiazole <=> 4-Methyl-5-(2-phosphooxyethyl)thiazole. Reaction R04448. No gene is listed for this step.
2. New starting compound: 4-Amino-5-hydroxymethyl-2-methylpyrimidine <=> 4-Amino-2-methyl-5-(phosphooxymethyl)pyrimidine. ATP + 4-Amino-5-hydroxymethyl-2-methylpyrimidine <=> ADP + 4-Amino-2-methyl-5-(phosphooxymethyl)pyrimidine (R03471, EC 2.7.1.49). Catalysed by hydroxymethylpyrimidine/phosphomethylpyrimidine kinase: WQO_25920.
3. 4-Amino-2-methyl-5-(phosphooxymethyl)pyrimidine <=> 4-Amino-5-hydroxymethyl-2-methylpyrimidine diphosphate. Reaction R04509 (WQO_25920), as in step 7 of module M00895.
4. 4-Amino-5-hydroxymethyl-2-methylpyrimidine diphosphate + 4-Methyl-5-(2-phosphooxyethyl)thiazole <=> Thiamin monophosphate. 4-Amino-5-hydroxymethyl-2-methylpyrimidine diphosphate + 4-Methyl-5-(2-phosphooxyethyl)thiazole <=> Diphosphate + Thiamin monophosphate (R03223, EC 2.5.1.3). Catalysed by thiamine-phosphate pyrophosphorylase: WQO_08325.

Assimilatory nitrate reduction, nitrate => ammonia (module M00531, partly present)
1. Nitrate <=> Nitrite. Nitrite + Acceptor + H2O <=> Nitrate + Reduced acceptor (R00798, EC 1.7.99.-). Catalysed by assimilatory nitrate reductase catalytic subunit: WQO_14080.
2. Nitrite <=> Ammonia. Ammonia + 3 NAD+ + 2 H2O <=> Nitrite + 3 NADH + 3 H+ (R00787, EC 1.7.1.15). Catalysed by nitrite reductase (NADH) large subunit: WQO_10165; nitrite reductase (NADH) small subunit: WQO_10170.

Glycogen degradation, glycogen => glucose-6P (module M00855, partly present)
1. Starch <=> D-Glucose 1-phosphate. Starch + Orthophosphate <=> Amylose + D-Glucose 1-phosphate (R02111, EC 2.4.1.1). Catalysed by glycogen phosphorylase: WQO_25010; 4-alpha-glucanotransferase: WQO_11065.
2. D-Glucose 1-phosphate <=> D-Glucose 6-phosphate (R08639, EC 5.4.2.2). Catalysed by phosphoglucomutase: WQO_01375.

Zeaxanthin biosynthesis, lycopene => beta-carotene => zeaxanthin (module M01045, partly present)
1. Lycopene <=> gamma-Carotene (R05341, EC 5.5.1.19). Catalysed by lycopene beta-cyclase: WQO_01615, WQO_03650.
2. gamma-Carotene <=> beta-Carotene (R03824, EC 5.5.1.19). Catalysed by lycopene beta-cyclase: WQO_01615, WQO_03650.
3. beta-Carotene => beta-Cryptoxanthin. Reaction R07558. No gene is listed for this step.
4. beta-Cryptoxanthin => Zeaxanthin. Reaction R07559. No gene is listed for this step.

Further reactions
  (25R)-3alpha,7alpha,12alpha-Trihydroxy-5beta-cholestan-26-oyl-CoA <=> (25S)-3alpha,7alpha,12alpha-Trihydroxy-5beta-cholestan-26-oyl-CoA (R08734, EC 5.1.99.4). Catalysed by alpha-methylacyl-CoA racemase: WQO_30595.
  (25R)-3alpha,7alpha-Dihydroxy-5beta-cholestanoyl-CoA <=> (25S)-3alpha,7alpha-Dihydroxy-5beta-cholestanoyl-CoA (R08739, EC 5.1.99.4). Catalysed by alpha-methylacyl-CoA racemase: WQO_30595.
  3-Oxopropanoate <=> 3-Hydroxypropanoate. 3-Hydroxypropanoate + NADP+ <=> 3-Oxopropanoate + NADPH + H+ (R09289, EC 1.1.1.-). Catalysed by 3-hydroxypropanoate dehydrogenase: WQO_23065.
  3-Hydroxypropionyl-CoA <=> Propenoyl-CoA. 3-Hydroxypropionyl-CoA <=> Propenoyl-CoA + H2O (R03045, EC 4.2.1.17). Catalysed by enoyl-CoA hydratase: WQO_25090, WQO_29220; 3-hydroxyacyl-CoA dehydrogenase / enoyl-CoA hydratase / 3-hydroxybutyryl-CoA epimerase: WQO_30610.
  Long-chain trans-2-enoyl-[acyl-carrier protein] => Long-chain acyl-[acyl-carrier protein]. Long-chain acyl-[acyl-carrier protein] + NAD+ <=> Long-chain trans-2-enoyl-[acyl-carrier protein] + NADH + H+ (R13261, EC 1.3.1.118). Catalysed by meromycolic acid enoyl-[acyl-carrier protein] reductase: WQO_06910.
  Very-long-chain trans-2-enoyl-[acyl-carrier protein] => Very-long-chain acyl-[acyl-carrier protein]. Very-long-chain acyl-[acyl-carrier protein] + NAD+ <=> Very-long-chain trans-2-enoyl-[acyl-carrier protein] + NADH + H+ (R13265, EC 1.3.1.118). Catalysed by meromycolic acid enoyl-[acyl-carrier protein] reductase: WQO_06910.
  Ultra-long-chain mono-unsaturated trans-2-enoyl-[acyl-carrier protein] <=> Ultra-long-chain mono-unsaturated acyl-[acyl-carrier protein]. Ultra-long-chain mono-unsaturated acyl-[acyl-carrier protein] + NAD+ <=> Ultra-long-chain mono-unsaturated trans-2-enoyl-[acyl-carrier protein] + NADH + H+ (R13269, EC 1.3.1.118). Catalysed by meromycolic acid enoyl-[acyl-carrier protein] reductase: WQO_06910.
  Ultra-long-chain di-unsaturated trans-2-enoyl-[acyl-carrier protein] <=> Ultra-long-chain di-unsaturated acyl-[acyl-carrier protein]. Ultra-long-chain di-unsaturated acyl-[acyl-carrier protein] + NAD+ <=> Ultra-long-chain di-unsaturated trans-2-enoyl-[acyl-carrier protein] + NADH + H+ (R13273, EC 1.3.1.118). Catalysed by meromycolic acid enoyl-[acyl-carrier protein] reductase: WQO_06910.
  OPC8-CoA <=> trans-2-Enoyl-OPC8-CoA. OPC8-CoA + FAD <=> trans-2-Enoyl-OPC8-CoA + FADH2 (R07888, EC 1.3.3.6). Catalysed by acyl-CoA oxidase: WQO_01910, WQO_03000.
  3-Oxo-OPC8-CoA <=> OPC6-CoA. OPC6-CoA + Acetyl-CoA <=> CoA + 3-Oxo-OPC8-CoA (R07891, EC 2.3.1.16). Catalysed by acetyl-CoA acyltransferase: WQO_07865, WQO_09520, WQO_09320, WQO_27850.
  OPC6-CoA <=> trans-2-Enoyl-OPC6-CoA. OPC6-CoA + FAD <=> trans-2-Enoyl-OPC6-CoA + FADH2 (R07892, EC 1.3.3.6). Catalysed by acyl-CoA oxidase: WQO_01910, WQO_03000.
  3-Oxo-OPC6-CoA <=> OPC4-CoA. OPC4-CoA + Acetyl-CoA <=> CoA + 3-Oxo-OPC6-CoA (R07895, EC 2.3.1.16). Catalysed by acetyl-CoA acyltransferase: WQO_07865, WQO_09520, WQO_09320, WQO_27850.
  OPC4-CoA <=> trans-2-Enoyl-OPC4-CoA. OPC4-CoA + FAD <=> trans-2-Enoyl-OPC4-CoA + FADH2 (R07896, EC 1.3.3.6). Catalysed by acyl-CoA oxidase: WQO_01910, WQO_03000.
  3-Oxo-OPC4-CoA <=> (+)-7-Isojasmonic acid CoA. (+)-7-Isojasmonic acid CoA + Acetyl-CoA <=> CoA + 3-Oxo-OPC4-CoA (R07899, EC 2.3.1.16). Catalysed by acetyl-CoA acyltransferase: WQO_07865, WQO_09520, WQO_09320, WQO_27850.
  (2S)-Ethylmalonyl-CoA <=> (2R)-Ethylmalonyl-CoA (R09979, EC 5.1.99.1). Catalysed by methylmalonyl-CoA/ethylmalonyl-CoA epimerase: WQO_24810.
  (2R)-Ethylmalonyl-CoA <=> (2S)-Methylsuccinyl-CoA (R09292, EC 5.4.99.63). Catalysed by ethylmalonyl-CoA mutase: WQO_29555.
  2-Oxoglutarate <=> L-Glutamate. L-Glutamate + NADP+ + H2O <=> 2-Oxoglutarate + Ammonia + NADPH + H+ (R00248, EC 1.4.1.13, 1.4.1.4). Catalysed by glutamate dehydrogenase (NADP+): WQO_22540; glutamate synthase (NADPH) large chain: WQO_07915; glutamate synthase (NADPH) small chain: gltD (WQO_07910).
  D-Erythrose 4-phosphate + Glycerone phosphate <=> Sedoheptulose 1,7-bisphosphate. Sedoheptulose 1,7-bisphosphate <=> Glycerone phosphate + D-Erythrose 4-phosphate (R01829, EC 4.1.2.13). Catalysed by fructose-bisphosphate aldolase, class II: WQO_18625, WQO_33150.
  S-Adenosylmethioninamine <=> 5'-Methylthioadenosine. S-Adenosylmethioninamine + Putrescine <=> 5'-Methylthioadenosine + Spermidine (R01920, EC 2.5.1.16). Catalysed by spermidine synthase: WQO_18605.
  5'-Methylthioadenosine <=> S-Methyl-5-thio-D-ribose 1-phosphate. 5'-Methylthioadenosine + Orthophosphate <=> Adenine + S-Methyl-5-thio-D-ribose 1-phosphate (R01402, EC 2.4.2.28). Catalysed by 5'-methylthioadenosine phosphorylase: WQO_14045; purine-nucleoside/S-methyl-5'-thioadenosine phosphorylase / adenosine deaminase: WQO_08195.
  S-Methyl-5-thio-D-ribose 1-phosphate <=> S-Methyl-5-thio-D-ribulose 1-phosphate (R04420, EC 5.3.1.23). Catalysed by methylthioribose-1-phosphate isomerase: WQO_12895.
  Cobalt-sirohydrochlorin <=> Cobalt-factor III. Cobalt-sirohydrochlorin + S-Adenosyl-L-methionine <=> Cobalt-factor III + S-Adenosyl-L-homocysteine (R05808, EC 2.1.1.151). Catalysed by precorrin-2 C20-methyltransferase / precorrin-3B C17-methyltransferase: WQO_16625.
  Cobalt-precorrin 4 <=> Cobalt-precorrin 5A. Cobalt-precorrin 4 + S-Adenosyl-L-methionine <=> Cobalt-precorrin 5A + S-Adenosyl-L-homocysteine (R05810, EC 2.1.1.271). Catalysed by precorrin-4/cobalt-precorrin-4 C11-methyltransferase: WQO_18080.
  Cobalt-precorrin 5B <=> Cobalt-precorrin 6. Cobalt-precorrin 5B + S-Adenosyl-L-methionine <=> Cobalt-precorrin 6 + S-Adenosyl-L-homocysteine (R07773, EC 2.1.1.195). Catalysed by cobalt-precorrin-5B (C1)-methyltransferase: WQO_16635.
  Cobalt-precorrin 6 <=> Cobalt-dihydro-precorrin 6. Cobalt-precorrin 6 + NADH + H+ <=> Cobalt-dihydro-precorrin 6 + NAD+ (R05812, EC 1.3.1.106). Catalysed by precorrin-6A/cobalt-precorrin-6A reductase: WQO_16630.
  Cobalt-dihydro-precorrin 6 <=> Cobalt-precorrin 7. Cobalt-dihydro-precorrin 6 + S-Adenosyl-L-methionine <=> Cobalt-precorrin 7 + S-Adenosyl-L-homocysteine + CO2 (R07774, EC 2.1.1.196). Catalysed by precorrin-6B C5,15-methyltransferase / cobalt-precorrin-6B C5,C15-methyltransferase: WQO_05525, WQO_18075.
  Cobalt-precorrin 7 <=> Cobalt-precorrin 8. Cobalt-precorrin 7 + S-Adenosyl-L-methionine <=> Cobalt-precorrin 8 + S-Adenosyl-L-homocysteine (R07775, EC 2.1.1.289). Catalysed by precorrin-6B C5,15-methyltransferase / cobalt-precorrin-6B C5,C15-methyltransferase: WQO_05525, WQO_18075.
  Cobalt-precorrin 8 <=> Cobyrinate (R05814, EC 5.4.99.60). Catalysed by precorrin-8X/cobalt-precorrin-8 methylmutase: cobH.
  Cobyrinate <=> Cob(II)yrinate a,c diamide. Cobyrinate + 2 L-Glutamine + 2 ATP + 2 H2O <=> Cob(II)yrinate a,c diamide + 2 L-Glutamate + 2 ADP + 2 Orthophosphate (R05815, EC 6.3.5.11). Catalysed by cobyrinic acid a,c-diamide synthase: WQO_07110.
  trans-Anhydromevalonate 5-phosphate <=> Isopentenyl phosphate. trans-Anhydromevalonate 5-phosphate <=> Isopentenyl phosphate + CO2 (R12895, EC 4.1.1.126). Catalysed by flavin prenyltransferase: WQO_14535.
  Dolichyl phosphate D-mannose + [Protein]-L-serine <=> (Man)1 (Ser/Thr)1. Dolichyl phosphate D-mannose + [Protein]-L-serine <=> Dolichyl phosphate + G13027 (R07620, EC 2.4.1.109). Catalysed by dolichyl-phosphate-mannose-protein mannosyltransferase: WQO_13800.
  CTP + D-Ribitol 5-phosphate <=> CDP-ribitol. CTP + D-Ribitol 5-phosphate <=> Diphosphate + CDP-ribitol (R02921, EC 2.7.7.40). Catalysed by ribitol-5-phosphate 2-dehydrogenase (NADP+) / D-ribitol-5-phosphate cytidylyltransferase: WQO_10720.
  Chorismate <=> Isochorismate (R01717, EC 5.4.4.2). Catalysed by isochorismate synthase: WQO_01350.
  L-Lysine <=> D-Lysine (R00460, EC 5.1.1.10). Catalysed by amino-acid racemase: WQO_32705.
  L-2-Aminoadipate <=> 2-Oxoadipate. L-2-Aminoadipate + 2-Oxoglutarate <=> 2-Oxoadipate + L-Glutamate (R01939, EC 2.6.1.39). Catalysed by 2-aminoadipate transaminase: WQO_12230.
  D-Glycerate <=> 2-Phospho-D-glycerate. D-Glycerate + ATP <=> 2-Phospho-D-glycerate + ADP (R08572, EC 2.7.1.165). Catalysed by glycerate 2-kinase: WQO_09775, WQO_29485.
  2-Phosphoglycolate <=> Glycolate. 2-Phosphoglycolate + H2O <=> Glycolate + Orthophosphate (R01334, EC 3.1.3.18). Catalysed by phosphoglycolate phosphatase: WQO_19830, WQO_24570.
  Glycolate + Oxygen <=> Glyoxylate + Hydrogen peroxide (R00475, EC 1.1.3.15). Catalysed by glycolate dehydrogenase FAD-linked subunit: WQO_12455.
  Glyoxylate + L-Glutamate <=> 2-Oxoglutarate + Glycine. Glycine + 2-Oxoglutarate <=> Glyoxylate + L-Glutamate (R00372, EC 2.6.1.-). Catalysed by 2-aminoadipate transaminase: WQO_12230.
  Glyoxylate <=> Glycine. L-Alanine + Glyoxylate <=> Pyruvate + Glycine (R00369, EC 2.6.1.-). Catalysed by 2-aminoadipate transaminase: WQO_12230.
  L-Prolyl-[pcp] <=> Pyrrole-2-carbonyl-[pcp]. L-Prolyl-[pcp] + 2 Electron-transferring flavoprotein <=> Pyrrole-2-carbonyl-[pcp] + 2 Reduced electron-transferring flavoprotein (R06747, EC 1.3.8.14). Catalysed by L-prolyl-PCP dehydrogenase: WQO_24555, WQO_29010.
  D-Ribulose 1-phosphate <=> Glycerone phosphate. D-Ribulose 1-phosphate <=> Glycerone phosphate + Glycolaldehyde (R12696, EC 4.1.2.17). Catalysed by L-fuculose-phosphate aldolase: WQO_07075.
  Demethylmenaquinol <=> Menaquinol. Demethylmenaquinol + S-Adenosyl-L-methionine <=> Menaquinol + S-Adenosyl-L-homocysteine (R09736, EC 2.1.1.163). Catalysed by demethylmenaquinone methyltransferase / 2-methoxy-6-polyprenyl-1,4-benzoquinol methylase: WQO_20735.
  4-Hydroxybenzoate + all-trans-Polyprenyl diphosphate <=> 4-Hydroxy-3-polyprenylbenzoate. all-trans-Polyprenyl diphosphate + 4-Hydroxybenzoate <=> 4-Hydroxy-3-polyprenylbenzoate + Diphosphate (R05000, EC 2.5.1.39). Catalysed by 4-hydroxybenzoate polyprenyltransferase: ubiA (WQO_14545).
  4-Hydroxy-3-polyprenylbenzoate <=> 2-Polyprenylphenol. 2-Polyprenylphenol + CO2 <=> 4-Hydroxy-3-polyprenylbenzoate (R04985, EC 4.1.1.98). Catalysed by 4-hydroxy-3-polyprenylbenzoate decarboxylase: WQO_14550; flavin prenyltransferase: WQO_14535.
  2-Methoxy-6-all-trans-polyprenyl-1,4-benzoquinol <=> 5-Methoxy-2-methyl-3-(all-trans-polyprenyl)benzene-1,4-diol. S-Adenosyl-L-methionine + 2-Methoxy-6-all-trans-polyprenyl-1,4-benzoquinol <=> S-Adenosyl-L-homocysteine + 5-Methoxy-2-methyl-3-(all-trans-polyprenyl)benzene-1,4-diol (R09737, EC 2.1.1.201). Catalysed by demethylmenaquinone methyltransferase / 2-methoxy-6-polyprenyl-1,4-benzoquinol methylase: WQO_20735.
  UDP-glucose <=> UDP-glucuronate. UDP-glucose + H2O + 2 NAD+ <=> UDP-glucuronate + 2 NADH + 2 H+ (R00286, EC 1.1.1.22). Catalysed by UDPglucose 6-dehydrogenase: WQO_13120.
  D-Xylulose <=> D-Xylulose 5-phosphate. ATP + D-Xylulose <=> ADP + D-Xylulose 5-phosphate (R01639, EC 2.7.1.17). Catalysed by xylulokinase: WQO_10080, WQO_30255.
  trans-Cinnamate <=> cis-3-(3-Carboxyethenyl)-3,5-cyclohexadiene-1,2-diol. trans-Cinnamate + Oxygen + NADH + H+ <=> cis-3-(3-Carboxyethenyl)-3,5-cyclohexadiene-1,2-diol + NAD+ (R06783, EC 1.14.12.19). Catalysed by 3-phenylpropionate/trans-cinnamate dioxygenase ferredoxin reductase component: WQO_08335, WQO_10105; 3-phenylpropionate/trans-cinnamate dioxygenase ferredoxin component: WQO_07360.
  4-Methylbenzyl alcohol <=> p-Tolualdehyde. 4-Methylbenzyl alcohol + NAD+ <=> p-Tolualdehyde + NADH + H+ (R05282, EC 1.1.1.90). Catalysed by aryl-alcohol dehydrogenase: WQO_03055.
  2-Methylbenzyl alcohol <=> 2-Methylbenzaldehyde. 2-Methylbenzyl alcohol + NAD+ <=> 2-Methylbenzaldehyde + NADH + H+ (R05348, EC 1.1.1.90). Catalysed by aryl-alcohol dehydrogenase: WQO_03055.
  3-Methylbenzyl alcohol <=> 3-Methylbenzaldehyde. 3-Methylbenzyl alcohol + NAD+ <=> 3-Methylbenzaldehyde + NADH + H+ (R05347, EC 1.1.1.90). Catalysed by aryl-alcohol dehydrogenase: WQO_03055.
  3,4-Dihydroxy-L-phenylalanine <=> 4,5-seco-Dopa. 3,4-Dihydroxy-L-phenylalanine + Oxygen <=> 4,5-seco-Dopa (R08836, EC 1.13.11.-). Catalysed by 4,5-DOPA dioxygenase extradiol: WQO_14130.
  L-Galactose <=> L-Galactono-1,4-lactone. L-Galactose + NAD+ <=> L-Galactono-1,4-lactone + NADH + H+ (R07675, EC 1.1.1.122). Catalysed by D-threo-aldose 1-dehydrogenase: WQO_33030.
  Isopenicillin N <=> Penicillin N (R04147, EC 5.1.1.17). Catalysed by isopenicillin-N epimerase: WQO_32335.
  Oxaloacetate <=> L-Aspartate. L-Aspartate + 2-Oxoglutarate <=> Oxaloacetate + L-Glutamate (R00355, EC 2.6.1.1). Catalysed by aspartate aminotransferase: WQO_21275.
